ecModel (SysBioChalmers/EnzymeConstrained_humanModels): Beta oxidation of phytanic acid (peroxisomal)
Organism: Homo sapiens
56 reactions and 24 genes.

reaction | equation | compartment | EC | gene rule | PMID
(No1) | AMP [cytosol] + phytanoyl-CoA [cytosol] + PPi [cytosol] + 0.00023148 prot_O14975 [extracellular] => ATP [cytosol] + CoA [cytosol] + phytanic acid [cytosol] | several | - | SLC27A2 | -
(reversible) (No1) | ATP [cytosol] + CoA [cytosol] + phytanic acid [cytosol] + 0.0095785 prot_O14975 [extracellular] => AMP [cytosol] + phytanoyl-CoA [cytosol] + PPi [cytosol] | several | - | SLC27A2 | -
(No1) | AMP [peroxisome] + phytanoyl-CoA [peroxisome] + PPi [peroxisome] + 0.00023148 prot_O14975 [extracellular] => ATP [peroxisome] + CoA [peroxisome] + phytanic acid [peroxisome] | several | - | SLC27A2 | -
(reversible) (No1) | ATP [peroxisome] + CoA [peroxisome] + phytanic acid [peroxisome] + 0.0095785 prot_O14975 [extracellular] => AMP [peroxisome] + phytanoyl-CoA [peroxisome] + PPi [peroxisome] | several | - | SLC27A2 | -
(No1) | AKG [peroxisome] + O2 [peroxisome] + phytanoyl-CoA [peroxisome] + 9.8666 prot_O14832 [extracellular] => 2-hydroxyphytanoyl-CoA [peroxisome] + CO2 [peroxisome] + succinate [peroxisome] | several | - | PHYH | -
(arm) | 2-hydroxyphytanoyl-CoA => pmet_HMR_3486 | peroxisome | - | HACL1 or KRTAP11-1 | -
(No1) | pmet_HMR_3486 [peroxisome] + 2.0576e-06 prot_Q9UJ83 [extracellular] => 2(S)-pristanal [peroxisome] + formyl-CoA [peroxisome] | several | - | HACL1 | -
(No1) | 2(S)-pristanal [peroxisome] + H2O [peroxisome] + NAD+ [peroxisome] + 9.8666 prot_O14832 [extracellular] => (2R,6S,10S)-pristanate [peroxisome] + 2 H+ [peroxisome] + NADH [peroxisome] | several | - | PHYH | -
(arm) | (2R,6S,10S)-pristanate + ATP + CoA => pmet_HMR_3489 | peroxisome | - | ACSL4 or ACSBG1 or ACOT2 or ACSL3 or ACSBG2 or SLC27A2 or ACSL1 or ACSL6 or ACOT4 or ACSL5 or MEIKIN | -
(No1) | 0.0095785 prot_O60488 [extracellular] + pmet_HMR_3489 [peroxisome] => (2S)-pristanoyl-CoA [peroxisome] + AMP [peroxisome] + PPi [peroxisome] | several | - | ACSL4 | -
(arm) | (2S)-pristanoyl-CoA + O2 => pmet_HMR_3498 | peroxisome | - | ACOX3 or ACOX1 | -
(No1) | 12.8601 prot_O15254 [extracellular] + pmet_HMR_3498 [peroxisome] => H2O2 [peroxisome] + trans-2,3-dehydropristanoyl-CoA [peroxisome] | several | - | ACOX3 | -
(No1) | H2O [peroxisome] + trans-2,3-dehydropristanoyl-CoA [peroxisome] + 1.5288e-07 prot_P40939 [extracellular] + 1.5288e-07 prot_Q08426 [extracellular] + 1.5288e-07 prot_O75521 [extracellular] + 1.5288e-07 prot_P42126 [extracellular] => 3-hydroxypristanoyl-CoA [peroxisome] | several | - | HADHA and EHHADH and ECI1 and ECI2 | -
(No1) | 3-hydroxypristanoyl-CoA [peroxisome] + NAD+ [peroxisome] + 1.5288e-07 prot_Q08426 [extracellular] + 1.5288e-07 prot_P09110 [extracellular] + 1.5288e-07 prot_P51659 [extracellular] => 3-ketopristanoyl-CoA [peroxisome] + H+ [peroxisome] + NADH [peroxisome] | several | - | ACAA1 and EHHADH and HSD17B4 | -
(No1) | 3-ketopristanoyl-CoA [peroxisome] + CoA [peroxisome] + 1.8769e-05 prot_P09110 [extracellular] + 1.8769e-05 prot_Q9ULV0 [extracellular] => 4,8,12-trimethyltridecanoyl-CoA [peroxisome] + propanoyl-CoA [peroxisome] | several | - | ACAA1 and MYO5B | -
(arm) | 4,8,12-trimethyltridecanoyl-CoA + O2 => pmet_HMR_3506 | peroxisome | - | ACOX3 or ACOX1 | -
(No1) | 12.8601 prot_O15254 [extracellular] + pmet_HMR_3506 [peroxisome] => (4R,8R,12R)-trimethyl-(2E)-tridecenoyl-CoA [peroxisome] + H2O2 [peroxisome] | several | - | ACOX3 | -
(No1) | (4R,8R,12R)-trimethyl-(2E)-tridecenoyl-CoA [peroxisome] + H2O [peroxisome] + 1.5288e-07 prot_P40939 [extracellular] + 1.5288e-07 prot_Q08426 [extracellular] + 1.5288e-07 prot_O75521 [extracellular] + 1.5288e-07 prot_P42126 [extracellular] => 3(R)-hydroxy-(4R,8R,12R)-trimethyl-tridecanoyl-CoA [peroxisome] | several | - | HADHA and EHHADH and ECI1 and ECI2 | -
(No1) | 3(R)-hydroxy-(4R,8R,12R)-trimethyl-tridecanoyl-CoA [peroxisome] + NAD+ [peroxisome] + 1.5288e-07 prot_Q08426 [extracellular] + 1.5288e-07 prot_P09110 [extracellular] + 1.5288e-07 prot_P51659 [extracellular] => 3-oxo-(4R,8R,12R)-trimethyl-tridecanoyl-CoA [peroxisome] + H+ [peroxisome] + NADH [peroxisome] | several | - | ACAA1 and EHHADH and HSD17B4 | -
(No1) | 3-oxo-(4R,8R,12R)-trimethyl-tridecanoyl-CoA [peroxisome] + CoA [peroxisome] + 1.8769e-05 prot_P09110 [extracellular] + 1.8769e-05 prot_Q9ULV0 [extracellular] => (2R,6R,10R)-trimethyl-hendecanoyl-CoA [peroxisome] + acetyl-CoA [peroxisome] | several | - | ACAA1 and MYO5B | -
(No1) | (2R,6R,10R)-trimethyl-hendecanoyl-CoA [peroxisome] + 4.5612e-06 prot_Q9UHK6 [extracellular] => (2S,6R,10R)-trimethyl-hendecanoyl-CoA [peroxisome] | several | - | AMACR | -
(arm) | (2S,6R,10R)-trimethyl-hendecanoyl-CoA + O2 => pmet_HMR_3512 | peroxisome | - | ACOX3 or ACOX1 | -
(No1) | 12.8601 prot_O15254 [extracellular] + pmet_HMR_3512 [peroxisome] => (2S,6R,10R)-trimethyl-(2E)-hendecenoyl-CoA [peroxisome] + H2O2 [peroxisome] | several | - | ACOX3 | -
(No1) | (2S,6R,10R)-trimethyl-(2E)-hendecenoyl-CoA [peroxisome] + H2O [peroxisome] + 1.5288e-07 prot_P40939 [extracellular] + 1.5288e-07 prot_Q08426 [extracellular] + 1.5288e-07 prot_O75521 [extracellular] + 1.5288e-07 prot_P42126 [extracellular] => 3(R)-hydroxy-(2S,6R,10)-trimethyl-hendecanoyl-CoA [peroxisome] | several | - | HADHA and EHHADH and ECI1 and ECI2 | -
(No1) | 3(R)-hydroxy-(2S,6R,10)-trimethyl-hendecanoyl-CoA [peroxisome] + NAD+ [peroxisome] + 1.5288e-07 prot_Q08426 [extracellular] + 1.5288e-07 prot_P09110 [extracellular] + 1.5288e-07 prot_P51659 [extracellular] => 3-oxo-(2S,6R,10R)-trimethyl-hendecanoyl-CoA [peroxisome] + H+ [peroxisome] + NADH [peroxisome] | several | - | ACAA1 and EHHADH and HSD17B4 | -
(No1) | 3-oxo-(2S,6R,10R)-trimethyl-hendecanoyl-CoA [peroxisome] + CoA [peroxisome] + 1.8769e-05 prot_P09110 [extracellular] + 1.8769e-05 prot_Q9ULV0 [extracellular] => 4(R),8-dimethyl-nonanoyl-CoA [peroxisome] + propanoyl-CoA [peroxisome] | several | - | ACAA1 and MYO5B | -
(No2) | 12.8601 prot_Q15067 [extracellular] + pmet_HMR_3512 [peroxisome] => (2S,6R,10R)-trimethyl-(2E)-hendecenoyl-CoA [peroxisome] + H2O2 [peroxisome] | several | - | ACOX1 | -
(No2) | 12.8601 prot_Q15067 [extracellular] + pmet_HMR_3506 [peroxisome] => (4R,8R,12R)-trimethyl-(2E)-tridecenoyl-CoA [peroxisome] + H2O2 [peroxisome] | several | - | ACOX1 | -
(No2) | 12.8601 prot_Q15067 [extracellular] + pmet_HMR_3498 [peroxisome] => H2O2 [peroxisome] + trans-2,3-dehydropristanoyl-CoA [peroxisome] | several | - | ACOX1 | -
(reversible) (arm) | (2S)-pristanoyl-CoA + AMP + PPi => pmet_HMR_3489_REV | peroxisome | - | ACSL4 or ACSBG1 or ACOT2 or ACSL3 or ACSBG2 or SLC27A2 or ACSL1 or ACSL6 or ACOT4 or ACSL5 or MEIKIN | -
(reversible) (No1) | 0.00023148 prot_O60488 [extracellular] + pmet_HMR_3489_REV [peroxisome] => (2R,6S,10S)-pristanate [peroxisome] + ATP [peroxisome] + CoA [peroxisome] | several | - | ACSL4 | -
(reversible) (No2) | 0.00023148 prot_Q96GR2 [extracellular] + pmet_HMR_3489_REV [peroxisome] => (2R,6S,10S)-pristanate [peroxisome] + ATP [peroxisome] + CoA [peroxisome] | several | - | ACSBG1 | -
(reversible) (No3) | 8.4175e-07 prot_P49753 [extracellular] + pmet_HMR_3489_REV [peroxisome] => (2R,6S,10S)-pristanate [peroxisome] + ATP [peroxisome] + CoA [peroxisome] | several | - | ACOT2 | -
(reversible) (No4) | 0.00023148 prot_O95573 [extracellular] + pmet_HMR_3489_REV [peroxisome] => (2R,6S,10S)-pristanate [peroxisome] + ATP [peroxisome] + CoA [peroxisome] | several | - | ACSL3 | -
(reversible) (No5) | 0.00023148 prot_Q5FVE4 [extracellular] + pmet_HMR_3489_REV [peroxisome] => (2R,6S,10S)-pristanate [peroxisome] + ATP [peroxisome] + CoA [peroxisome] | several | - | ACSBG2 | -
(reversible) (No6) | 0.00023148 prot_O14975 [extracellular] + pmet_HMR_3489_REV [peroxisome] => (2R,6S,10S)-pristanate [peroxisome] + ATP [peroxisome] + CoA [peroxisome] | several | - | SLC27A2 | -
(reversible) (No7) | 0.00023148 prot_P33121 [extracellular] + pmet_HMR_3489_REV [peroxisome] => (2R,6S,10S)-pristanate [peroxisome] + ATP [peroxisome] + CoA [peroxisome] | several | - | ACSL1 | -
(reversible) (No8) | 0.00023148 prot_Q9UKU0 [extracellular] + pmet_HMR_3489_REV [peroxisome] => (2R,6S,10S)-pristanate [peroxisome] + ATP [peroxisome] + CoA [peroxisome] | several | - | ACSL6 | -
(reversible) (No9) | 8.4175e-07 prot_Q8N9L9 [extracellular] + pmet_HMR_3489_REV [peroxisome] => (2R,6S,10S)-pristanate [peroxisome] + ATP [peroxisome] + CoA [peroxisome] | several | - | ACOT4 | -
(reversible) (No10) | 0.00023148 prot_Q9ULC5 [extracellular] + pmet_HMR_3489_REV [peroxisome] => (2R,6S,10S)-pristanate [peroxisome] + ATP [peroxisome] + CoA [peroxisome] | several | - | ACSL5 | -
(reversible) (No11) | 8.4175e-07 prot_A0A087WXM9 [extracellular] + pmet_HMR_3489_REV [peroxisome] => (2R,6S,10S)-pristanate [peroxisome] + ATP [peroxisome] + CoA [peroxisome] | several | - | MEIKIN | -
(reversible) (No1) | (2S)-pristanoyl-CoA [peroxisome] + 4.5612e-06 prot_Q9UHK6 [extracellular] => (2R)-pristanoyl-CoA [peroxisome] | several | - | AMACR | -
(No1) | (2R)-pristanoyl-CoA [peroxisome] + 4.5612e-06 prot_Q9UHK6 [extracellular] => (2S)-pristanoyl-CoA [peroxisome] | several | - | AMACR | -
(No1) | (2R)-pristanoyl-CoA [peroxisome] + AMP [peroxisome] + PPi [peroxisome] + 0.00023148 prot_O14975 [extracellular] => ATP [peroxisome] + CoA [peroxisome] + pristanic acid [peroxisome] | several | - | SLC27A2 | -
(reversible) (No1) | ATP [peroxisome] + CoA [peroxisome] + pristanic acid [peroxisome] + 0.0095785 prot_O14975 [extracellular] => (2R)-pristanoyl-CoA [peroxisome] + AMP [peroxisome] + PPi [peroxisome] | several | - | SLC27A2 | -
(No2) | 0.0095785 prot_Q96GR2 [extracellular] + pmet_HMR_3489 [peroxisome] => (2S)-pristanoyl-CoA [peroxisome] + AMP [peroxisome] + PPi [peroxisome] | several | - | ACSBG1 | -
(No3) | 8.4175e-07 prot_P49753 [extracellular] + pmet_HMR_3489 [peroxisome] => (2S)-pristanoyl-CoA [peroxisome] + AMP [peroxisome] + PPi [peroxisome] | several | - | ACOT2 | -
(No4) | 0.0095785 prot_O95573 [extracellular] + pmet_HMR_3489 [peroxisome] => (2S)-pristanoyl-CoA [peroxisome] + AMP [peroxisome] + PPi [peroxisome] | several | - | ACSL3 | -
(No5) | 0.0095785 prot_Q5FVE4 [extracellular] + pmet_HMR_3489 [peroxisome] => (2S)-pristanoyl-CoA [peroxisome] + AMP [peroxisome] + PPi [peroxisome] | several | - | ACSBG2 | -
(No6) | 0.0095785 prot_O14975 [extracellular] + pmet_HMR_3489 [peroxisome] => (2S)-pristanoyl-CoA [peroxisome] + AMP [peroxisome] + PPi [peroxisome] | several | - | SLC27A2 | -
(No7) | 0.0095785 prot_P33121 [extracellular] + pmet_HMR_3489 [peroxisome] => (2S)-pristanoyl-CoA [peroxisome] + AMP [peroxisome] + PPi [peroxisome] | several | - | ACSL1 | -
(No8) | 0.0095785 prot_Q9UKU0 [extracellular] + pmet_HMR_3489 [peroxisome] => (2S)-pristanoyl-CoA [peroxisome] + AMP [peroxisome] + PPi [peroxisome] | several | - | ACSL6 | -
(No9) | 8.4175e-07 prot_Q8N9L9 [extracellular] + pmet_HMR_3489 [peroxisome] => (2S)-pristanoyl-CoA [peroxisome] + AMP [peroxisome] + PPi [peroxisome] | several | - | ACOT4 | -
(No10) | 0.0095785 prot_Q9ULC5 [extracellular] + pmet_HMR_3489 [peroxisome] => (2S)-pristanoyl-CoA [peroxisome] + AMP [peroxisome] + PPi [peroxisome] | several | - | ACSL5 | -
(No11) | 0.0095785 prot_A0A087WXM9 [extracellular] + pmet_HMR_3489 [peroxisome] => (2S)-pristanoyl-CoA [peroxisome] + AMP [peroxisome] + PPi [peroxisome] | several | - | MEIKIN | -
(No2) | pmet_HMR_3486 [peroxisome] + 2.0576e-06 prot_Q8IUC1 [extracellular] => 2(S)-pristanal [peroxisome] + formyl-CoA [peroxisome] | several | - | KRTAP11-1 | -

Genes: SLC27A2, PHYH, HACL1, KRTAP11-1, ACSL4, ACSBG1, ACOT2, ACSL3, ACSBG2, ACSL1, ACSL6, ACOT4, ACSL5, MEIKIN, AMACR, ACOX3, ACOX1, HADHA, EHHADH, ECI1, ECI2, ACAA1, HSD17B4, MYO5B